Valine, Leucine, and Isoleucine Metabolism in an organism or community that the file does not name
Subsystem of CLaspsy62_BM7 (cristalzucsd/Liberibacter), a genome-scale metabolic model of an organism or community that the file does not name. It holds 12 reactions and 7 genes.

reaction | equation | compartment | EC | gene rule | PMID
ACHBS: 2-aceto-2-hydroxybutanoate synthase | H+ + Pyruvate + 2-Oxobutanoate → CO2 + (S)-2-Aceto-2-hydroxybutanoate | unknownCompartment1 | 2.2.1.6 | VBICanLib130745_0020 | -
KARA2: Ketol-acid reductoisomerase (2-Acetolactate) | NADPH + H+ + (S)-2-Aceto-2-hydroxybutanoate ⇌ NADP+ + (R)-2,3-Dihydroxy-3-methylpentanoate | unknownCompartment1 | 1.1.1.86 | VBICanLib130745_1170 | -
DHAD2: Dihydroxy-acid dehydratase (2,3-dihydroxy-3-methylpentanoate) | (R)-2,3-Dihydroxy-3-methylpentanoate → H2O + (S)-3-Methyl-2-oxopentanoate | unknownCompartment1 | 4.2.1.9 | - | -
ILETRS: Isoleucyl-tRNA synthetase | ATP + L-Isoleucine + TRNA(Ile) → AMP + Diphosphate + L-Isoleucyl-tRNA(Ile) | unknownCompartment1 | 6.1.1.5 | VBICanLib130745_0868 | -
IPMD: 3-isopropylmalate dehydrogenase | NAD+ + 3-Carboxy-2-hydroxy-4-methylpentanoate ⇌ H+ + NADH + 3-Carboxy-4-methyl-2-oxopentanoate | unknownCompartment1 | 1.1.1.85 | VBICanLib130745_0834 | -
OMCDC: 2-Oxo-4-methyl-3-carboxypentanoate decarboxylation | H+ + 3-Carboxy-4-methyl-2-oxopentanoate → CO2 + 4-Methyl-2-oxopentanoate | unknownCompartment1 | 1.1.1.85 | - | -
IPPMIa: 3-isopropylmalate dehydratase | 3-Carboxy-2-hydroxy-4-methylpentanoate ⇌ H2O + 2-Isopropylmaleate | unknownCompartment1 | 4.2.1.33 | VBICanLib130745_0366 or VBICanLib130745_0750 | -
IPPMIb: 2-isopropylmalate hydratase | H2O + 2-Isopropylmaleate ⇌ 3-Carboxy-3-hydroxy-4-methylpentanoate | unknownCompartment1 | 4.2.1.33 | VBICanLib130745_0366 or VBICanLib130745_0750 | -
IPPS: 2-isopropylmalate synthase | H2O + Acetyl-CoA + 3-Methyl-2-oxobutanoate → H+ + CoA + 3-Carboxy-3-hydroxy-4-methylpentanoate | unknownCompartment1 | 2.3.3.13 | - | -
KARA1: Ketol-acid reductoisomerase (2,3-dihydroxy-3-methylbutanoate) | NADP+ + (R)-2,3-Dihydroxy-3-methylbutanoate ⇌ NADPH + H+ + (S)-2-Acetolactate | unknownCompartment1 | 1.1.1.383, 1.1.1.86 | VBICanLib130745_1170 | -
LEUTRS: Leucyl-tRNA synthetase | ATP + L-Leucine + TRNA(Leu) → AMP + Diphosphate + L-Leucyl-tRNA(Leu) | unknownCompartment1 | 6.1.1.4 | VBICanLib130745_0439 | -
VALTRS: Valyl-tRNA synthetase | ATP + L-Valine + TRNA(Val) → AMP + Diphosphate + L-Valyl-tRNA(Val) | unknownCompartment1 | 6.1.1.9 | VBICanLib130745_0868 | -